Pentose and glucuronate interconversions in Clostridiales bacterium UBA4224 (metagenomic species pangenome msp_0450)
Subsystem of Gut microbiome atlas model msp_0450, a genome-scale metabolic model of Clostridiales bacterium UBA4224 (metagenomic species pangenome msp_0450). It holds 7 reactions.
The model file names no subsystems; reactions are grouped by the subsystem or pathway that their identifiers have in BiGG, VMH, KEGG or MetaCyc, so a group may be only a fragment of its pathway.

reaction | equation | compartment | EC | gene rule | PMID
2,5-dioxopentanoate:NADP+ 5-oxidoreductase | H2O + NADP + 2,5-Dioxopentanoate -> NADPH + 2-Oxoglutarate + 2 H+ | cytosol | 1.2.1.26 | - | -
D-xylose:NAD+ 1-oxidoreductase | NAD + Xylose <-> NADH + H+ + D-Xylonolactone | cytosol | 1.1.1.175, 1.1.1.121 | - | -
D-xylose:NADP+ 1-oxidoreductase | NADP + Xylose <-> NADPH + H+ + D-Xylonolactone | cytosol | 1.1.1.179 | - | -
D-Altronate hydro-lyase | D-Altronate -> H2O + 2-keto-3-deoxygluconate | cytosol | 4.2.1.7 | - | -
D-Altronate:NAD+ 3-oxidoreductase | NAD + D-Altronate <-> NADH + H+ + D-Tagaturonate | cytosol | 1.1.1.58 | - | -
D-Galacturonate ketol-isomerase | D-Galacturonate <-> D-Tagaturonate | cytosol | 5.3.1.12 | - | -
rxn05122 | H2O + Digalacturonate -> 2 D-Galacturonate | cytosol | 3.2.1.67 | - | -